Glycine, serine and threonine metabolism in Metamycoplasma hominis
Subsystem of 2098.79 (emmamglass/PATHGENN), a genome-scale metabolic model of Metamycoplasma hominis. It holds 3 reactions and 3 genes.
The model file names no subsystems; reactions are grouped by the subsystem or pathway that their identifiers have in BiGG, VMH, KEGG or MetaCyc, so a group may be only a fragment of its pathway.
The model names genes by KEGG entries, such as mhom:MLBD4_02770. These are probably homologs, not this organism's own genes.

- L-Serine + Tetrahydrofolate <=> 5-10-Methylenetetrahydrofolate + H2O + Glycine in the cytosol. 5,10-Methylenetetrahydrofolate:glycine hydroxymethyltransferase (EC 2.1.2.1), encoded by mhom:MLBD4_02770.
- Ectoine + H2O <=> (2S)-2-acetamido-4-aminobutanoate in the cytosol. R09800 (EC 3.5.4.44), encoded by bco:Bcell_3360.
- Creatine + H2O => Urea + Sarcosine in the cytosol. Creatine amidinohydrolase (EC 3.5.3.3), encoded by mamo:A6B35_32655.

Genes: mhom:MLBD4_02770, bco:Bcell_3360, mamo:A6B35_32655